Glycerophospholipid metabolism in Staphylococcus hominis subsp hominis C80 (part 2 of 2)
Subsystem of AGORA2 Staphylococcus hominis subsp hominis C80, a genome-scale metabolic model of Staphylococcus hominis subsp hominis C80, version 2.01. It holds 161 reactions and 24 genes.

reaction | equation | compartment | EC | gene rule | PMID
ACOAAGPATI15: isopentadecanoyl-1-acylglycerol-3-phosphate O-acyltransferase | 1-isopentadecanoyl-sn-glycerol 3-phosphate (13-methyl-tetradecanoyl, iso-C15) + fa3coa,Iso-C15:0 CoA Isopentadecanoyl-CoA -> Coenzyme A + proton + 1,2-diisopentadecanoyl-sn-glycerol 3-phosphate (13-methyl-tetradecanoyl, iso-C15) | cytosol | 2.3.1.51 | g.1455.peg.4 | -
DASYNI15: isopentadecanoyl-phosphatidate cytidylyltransferase | CTP + proton + 1,2-diisopentadecanoyl-sn-glycerol 3-phosphate (13-methyl-tetradecanoyl, iso-C15) -> CDP-1,2-diisopentadecanoylglycerol (13-methyl-tetradecanoyl, iso-C15) + Diphosphate | cytosol | 2.7.7.41 | g.1455.peg.598 | -
PGSAI15: isopentadecanoyl-CDPdiacylglycerolsn-glycerol-3-phosphate 3-phosphatidyltransferase | CDP-1,2-diisopentadecanoylglycerol (13-methyl-tetradecanoyl, iso-C15) + Glycerol 3-phosphate -> CMP + proton + Phosphatidylglycerophosphate (13-methyltetradecanoyl, iso-C15) | cytosol | 2.7.8.5 | g.1455.peg.432 | -
G3PATI16: isohexadecanoyl-glycerol-3-phosphate O-acyltransferase | Glycerol 3-phosphate + proton + fa6coa,Iso-C16:0 CoA Isohexadecanoyl-CoA -> 1-isohexadecanoyl-sn-glycerol 3-phosphate (14-methyl-pentadecanoyl, iso-C16) + Coenzyme A | cytosol | 2.3.1.15 | g.1455.peg.53 and (g.1455.peg.940 or g.1455.peg.255) | -
ACOAAGPATI16: isohexadecanoyl-1-acylglycerol-3-phosphate O-acyltransferase | 1-isohexadecanoyl-sn-glycerol 3-phosphate (14-methyl-pentadecanoyl, iso-C16) + fa6coa,Iso-C16:0 CoA Isohexadecanoyl-CoA -> Coenzyme A + proton + 1,2-diisohexadecanoyl-sn-glycerol 3-phosphate (14-methyl-pentadecanoyl, iso-C16) | cytosol | 2.3.1.51 | g.1455.peg.4 | -
DASYNI16: isohexadecanoyl-phosphatidate cytidylyltransferase | CTP + proton + 1,2-diisohexadecanoyl-sn-glycerol 3-phosphate (14-methyl-pentadecanoyl, iso-C16) -> CDP-1,2-diisohexadecanoylglycerol (14-methyl-pentadecanoyl, iso-C16) + Diphosphate | cytosol | 2.7.7.41 | g.1455.peg.598 | -
PGSAI16: isohexadecanoyl-CDPdiacylglycerolsn-glycerol-3-phosphate 3-phosphatidyltransferase | CDP-1,2-diisohexadecanoylglycerol (14-methyl-pentadecanoyl, iso-C16) + Glycerol 3-phosphate -> CMP + proton + Phosphatidylglycerophosphate (14-methylpentadecanoyl, iso-C16) | cytosol | 2.7.8.5 | g.1455.peg.432 | -
G3PATI17: isoheptadecanoyl-glycerol-3-phosphate O-acyltransferase | Glycerol 3-phosphate + fa11coa, Iso-C17:0 CoA Isoheptadecanoyl-CoA -> 1-isoheptadecanoyl-sn-glycerol 3-phosphate (15-methyl-hexadecanoyl, iso-C17) + Coenzyme A | cytosol | 2.3.1.15 | g.1455.peg.53 and (g.1455.peg.940 or g.1455.peg.255) | -
ACOAAGPATI17: isoheptadecanoyl-1-acylglycerol-3-phosphate O-acyltransferase | 1-isoheptadecanoyl-sn-glycerol 3-phosphate (15-methyl-hexadecanoyl, iso-C17) + fa11coa, Iso-C17:0 CoA Isoheptadecanoyl-CoA -> Coenzyme A + 1,2-diisoheptadecanoyl-sn-glycerol 3-phosphate (15-methyl-hexadecanoyl, iso-C17) | cytosol | 2.3.1.51 | g.1455.peg.4 | -
DASYNI17: isoheptadecanoyl-phosphatidate cytidylyltransferase | CTP + proton + 1,2-diisoheptadecanoyl-sn-glycerol 3-phosphate (15-methyl-hexadecanoyl, iso-C17) -> CDP-1,2-diisoheptadecanoylglycerol (15-methyl-hexadecanoyl, iso-C17) + Diphosphate | cytosol | 2.7.7.41 | g.1455.peg.598 | -
PGSAI17: isoheptadecanoyl-CDPdiacylglycerolsn-glycerol-3-phosphate 3-phosphatidyltransferase | CDP-1,2-diisoheptadecanoylglycerol (15-methyl-hexadecanoyl, iso-C17) + Glycerol 3-phosphate -> CMP + proton + Phosphatidylglycerophosphate (15-methyl-hexadecanoyl, iso-C17) | cytosol | 2.7.8.5 | g.1455.peg.432 | -
PGPPI17: isoheptadecanoyl-Phosphatidylglycerophosphate phosphohydrolase | Water + Phosphatidylglycerophosphate (15-methyl-hexadecanoyl, iso-C17) -> Phosphatidylglycerol (15-methyl-hexadecanoyl, iso-C17) + hydrogenphosphate | cytosol | 3.1.3.27 | - | -
PSSAI17: isoheptadecanoyl-CDPdiacylglycerol-serine O-phosphatidyltransferase | CDP-1,2-diisoheptadecanoylglycerol (15-methyl-hexadecanoyl, iso-C17) + L-serine -> CMP + proton + Phosphatidylserine (15-methyl-hexadecanoyl, iso-C17) | cytosol | 2.7.8.8 | - | -
PSDI17: isoheptadecanoyl-phosphatidylserine decarboxylase | proton + Phosphatidylserine (15-methyl-hexadecanoyl, iso-C17) -> Carbon dioxide + Phosphatidylethanolamine (15-methyl-hexadecanoyl, iso-C17) | cytosol | 4.1.1.65 | - | -
PAI17P: isoheptadecanoyl-phosphatidic acid phosphatase | Water + 1,2-diisoheptadecanoyl-sn-glycerol 3-phosphate (15-methyl-hexadecanoyl, iso-C17) -> 1,2-Diisoheptadecanoyl-sn-glycerol + hydrogenphosphate | cytosol | 3.1.3.4 | - | -
IHDGK: isoheptadecanoyl-Diacylglycerol kinase | 1,2-Diisoheptadecanoyl-sn-glycerol + ATP -> ADP + proton + 1,2-diisoheptadecanoyl-sn-glycerol 3-phosphate (15-methyl-hexadecanoyl, iso-C17) | cytosol | 2.7.1.107 | g.1455.peg.63 | -
G3PCT: glycerol-3-phosphate cytidylyltransferase | CTP + Glycerol 3-phosphate + proton -> CDPglycerol + Diphosphate | cytosol | 2.7.7.39 | g.1455.peg.2084 | -
G3PD1: Glycerol-3-Phosphate Dehydrogenase (NAD) | Glycerol 3-phosphate + Nicotinamide adenine dinucleotide <-> Dihydroxyacetone phosphate + proton + Nicotinamide adenine dinucleotide - reduced | cytosol | 1.1.1.94 | g.1455.peg.841 or g.1455.peg.841 | -
ALKP: Alkaline Phosphatase | Dihydroxyacetone phosphate + Water -> glycerone + hydrogenphosphate | cytosol | 3.1.3.1 | g.1455.peg.1092 | -
G3PD2: glycerol-3-phosphate dehydrogenase (NADP) | Glycerol 3-phosphate + Nicotinamide adenine dinucleotide phosphate -> Dihydroxyacetone phosphate + proton + Nicotinamide adenine dinucleotide phosphate - reduced | cytosol | 1.1.1.94 | g.1455.peg.841 or g.1455.peg.841 | -
G3PD5: glycerol-3-phosphate dehydrogenase (ubiquinone-8) | Glycerol 3-phosphate + Ubiquinone-8 -> Dihydroxyacetone phosphate + Ubiquinol-8 | cytosol | 1.1.99.5 | g.1455.peg.10 | -
G3PD6: glycerol-3-phosphate dehydrogenase (menaquinone-8) | Glycerol 3-phosphate + Menaquinone 8 -> Dihydroxyacetone phosphate + Menaquinol 8 | cytosol | 1.1.99.5 | g.1455.peg.10 | -
G3PD7: glycerol-3-phosphate dehydrogenase (demethylmenaquinone-8) | 2-Demethylmenaquinone 8 + Glycerol 3-phosphate -> 2-Demethylmenaquinol 8 + Dihydroxyacetone phosphate | cytosol | 1.1.99.5 | g.1455.peg.10 | -
G3PD8i: glycerol 3 phosphate dehydrogenase FAD irreversible | Flavin adenine dinucleotide oxidized + Glycerol 3-phosphate -> Dihydroxyacetone phosphate + Flavin adenine dinucleotide reduced | cytosol | - | g.1455.peg.10 | -
PSSA180: Phosphatidylserine syntase (n-C18:0) | CDP-1,2-dioctadecanoylglycerol + L-serine -> CMP + proton + phosphatidylserine (dioctadecanoyl, n-C18:0) | cytosol | 2.7.8.8 | - | -
PSD180: Phosphatidylserine decarboxylase (n-C18:0) | proton + phosphatidylserine (dioctadecanoyl, n-C18:0) -> Carbon dioxide + phosphatidylethanolamine (dioctadecanoyl, n-C18:0) | cytosol | 4.1.1.65 | - | -
AIPDUDPMG: anteisopentadecanoyl-UDP-glucosyltransferase (monoglucosyl) | 1,2-Dianteisopentadecanoyl-sn-glycerol + UDPglucose <-> proton + Monoglucosyl-1,2 dianteisopentadecanoylglycerol + UDP | cytosol | - | g.1455.peg.762 | -
AIPDUDPG: anteisopentadecanoyl-UDP-glucosyltransferase (diglucosyl) | Monoglucosyl-1,2 dianteisopentadecanoylglycerol + UDPglucose <-> Diglucosyl-1,2 dianteisopentadecanoylglycerol + proton + UDP | cytosol | - | g.1455.peg.762 | -
APAT: apolipoprotein N acyl transferase | Acetyl-CoA + Water + 2,3,4,5-Tetrahydrodipicolinate <-> N Acetyl L 2 amino 6 oxopimelate + Coenzyme A | cytosol | 2.3.1.- | 435837.3.1821.peg | -
DAGK120: diacylglycerol kinase (n-C12:0) | 1,2-Diacyl-sn-glycerol (didodecanoyl, n-C12:0) + ATP -> ADP + proton + 1,2-didodecanoyl-sn-glycerol 3-phosphate | cytosol | 2.7.1.107 | g.1455.peg.63 | -
DAGK140: diacylglycerol kinase (n-C14:0) | 1,2-Diacyl-sn-glycerol (ditetradecanoyl, n-C14:0) + ATP -> ADP + proton + 1,2-ditetradecanoyl-sn-glycerol 3-phosphate | cytosol | 2.7.1.107 | g.1455.peg.63 | -
DAGK141: diacylglycerol kinase (n-C14:1) | 1,2-Diacyl-sn-glycerol (ditetradec-7-enoyl, n-C14:1) + ATP -> ADP + proton + 1,2-ditetradec-7-enoyl-sn-glycerol 3-phosphate | cytosol | 2.7.1.107 | g.1455.peg.63 | -
DAGK160: diacylglycerol kinase (n-C16:0) | 1,2-Diacyl-sn-glycerol (dihexadecanoyl, n-C16:0) + ATP -> ADP + proton + 1,2-dihexadecanoyl-sn-glycerol 3-phosphate | cytosol | 2.7.1.107 | g.1455.peg.63 | -
DAGK161: diacylglycerol kinase (n-C16:1) | 1,2-Diacyl-sn-glycerol (dihexadec-9-enoyl, n-C16:1) + ATP -> ADP + proton + 1,2-dihexadec-9-enoyl-sn-glycerol 3-phosphate | cytosol | 2.7.1.107 | g.1455.peg.63 | -
DAGK180: diacylglycerol kinase (n-C18:0) | 1,2-Diacyl-sn-glycerol (dioctadecanoyl, n-C18:0) + ATP -> ADP + proton + 1,2-dioctadecanoyl-sn-glycerol 3-phosphate | cytosol | 2.7.1.107 | g.1455.peg.63 | -
DAGK181: diacylglycerol kinase (n-C18:1) | 1,2-Diacyl-sn-glycerol (dioctadec-11-enoyl, n-C18:1) + ATP -> ADP + proton + 1,2-dioctadec-11-enoyl-sn-glycerol 3-phosphate | cytosol | 2.7.1.107 | g.1455.peg.63 | -
GPDDA1: Glycerophosphodiester Phosphodiesterase (Glycerophosphocholine) | sn-Glycero-3-phosphocholine + Water -> Choline + Glycerol 3-phosphate + proton | cytosol | 3.1.4.2, 3.1.4.46 | (g.1455.peg.743 or g.1455.peg.144) or g.1455.peg.171 | -
CHOLK: Choline Kinase | ATP + Choline -> ADP + choline phosphate(1-) + proton | cytosol | 2.7.1.32 | g.1455.peg.233 | -
IAPDGK: anteisopentadecanoyl-Diacylglycerol kinase | 1,2-Dianteisopentadecanoyl-sn-glycerol + ATP -> ADP + proton + 1,2-dianteisopentadecanoyl-sn-glycerol 3-phosphate (12-methyl-tetradecanoyl, anteiso-C15) | cytosol | 2.7.1.107 | g.1455.peg.63 | -
IHXDGK: isohexadecanoyl-Diacylglycerol kinase | 1,2-Diisohexadecanoyl-sn-glycerol + ATP -> ADP + proton + 1,2-diisohexadecanoyl-sn-glycerol 3-phosphate (14-methyl-pentadecanoyl, iso-C16) | cytosol | 2.7.1.107 | g.1455.peg.63 | -
IPDGK: isopentadecanoyl-Diacylglycerol kinase | 1,2-Diisopentadecanoyl-sn-glycerol + ATP -> ADP + proton + 1,2-diisopentadecanoyl-sn-glycerol 3-phosphate (13-methyl-tetradecanoyl, iso-C15) | cytosol | 2.7.1.107 | g.1455.peg.63 | -
ITDGK: isotetradecanoyl-Diacylglycerol kinase | 1,2-Diisotetradecanoyl-sn-glycerol + ATP -> ADP + proton + 1,2-diisotetradecanoyl-sn-glycerol 3-phosphate (12-methyl-tridecanoyl, iso-C14) | cytosol | 2.7.1.107 | g.1455.peg.63 | -
LPLIPAL1E120: Lysophospholipase L1 (2-acylglycerophosphoethanolamine, n-C12:0) | 1-Acyl-sn-glycero-3-phosphoethanolamine (n-C12:0) + Water -> laurate + sn-Glycero-3-phosphoethanolamine + proton | cytosol | 3.1.1.5 | g.1455.peg.565 or g.1455.peg.790 | -
GPDDA2: Glycerophosphodiester phosphodiesterase (Glycerophosphoethanolamine) | sn-Glycero-3-phosphoethanolamine + Water -> Ethanolamine + Glycerol 3-phosphate + proton | cytosol | 3.1.4.46 | (g.1455.peg.144 or g.1455.peg.743) or g.1455.peg.171 | -
LPLIPAL1E140: Lysophospholipase L1 (2-acylglycerophosphoethanolamine, n-C14:0) | 1-Acyl-sn-glycero-3-phosphoethanolamine (n-C14:0) + Water -> sn-Glycero-3-phosphoethanolamine + proton + tetradecanoate (n-C14:0) | cytosol | 3.1.1.5 | g.1455.peg.565 or g.1455.peg.790 | -
LPLIPAL1E141: Lysophospholipase L1 (2-acylglycerophosphoethanolamine, n-C14:1) | 1-Acyl-sn-glycero-3-phosphoethanolamine (n-C14:1) + Water -> sn-Glycero-3-phosphoethanolamine + proton + tetradecenoate (n-C14:1) | cytosol | 3.1.1.5 | g.1455.peg.565 or g.1455.peg.790 | -
LPLIPAL1E160: Lysophospholipase L1 (2-acylglycerophosphoethanolamine, n-C16:0) | 1-Acyl-sn-glycero-3-phosphoethanolamine (n-C16:0) + Water -> sn-Glycero-3-phosphoethanolamine + proton + Hexadecanoate (n-C16:0) | cytosol | 3.1.1.5 | g.1455.peg.790 or g.1455.peg.565 | -
LPLIPAL1E161: Lysophospholipase L1 (2-acylglycerophosphoethanolamine, n-C16:1) | 1-Acyl-sn-glycero-3-phosphoethanolamine (n-C16:1) + Water -> sn-Glycero-3-phosphoethanolamine + proton + Hexadecenoate (n-C16:1) | cytosol | 3.1.1.5 | g.1455.peg.565 or g.1455.peg.790 | -
LPLIPAL1E180: Lysophospholipase L1 (2-acylglycerophosphoethanolamine, n-C18:0) | 1-Acyl-sn-glycero-3-phosphoethanolamine (n-C18:0) + Water -> sn-Glycero-3-phosphoethanolamine + proton + octadecanoate (n-C18:0) | cytosol | 3.1.1.5 | g.1455.peg.565 or g.1455.peg.790 | -
LPLIPAL1E181: Lysophospholipase L1 (2-acylglycerophosphoethanolamine, n-C18:1) | 1-Acyl-sn-glycero-3-phosphoethanolamine (n-C18:1) + Water -> sn-Glycero-3-phosphoethanolamine + proton + octadecenoate (n-C18:1) | cytosol | 3.1.1.5 | g.1455.peg.565 or g.1455.peg.790 | -
LPLIPAL1G120: Lysophospholipase L1 (2-acylglycerophosphoglycerol, n-C12:0) | 1-Acyl-sn-glycero-3-phosphoglycerol (n-C12:0) + Water -> laurate + Glycerophosphoglycerol + proton | cytosol | 3.1.1.5 | g.1455.peg.790 or g.1455.peg.565 | -
GPDDA4: Glycerophosphodiester phosphodiesterase (Glycerophosphoglycerol) | Glycerophosphoglycerol + Water -> Glycerol 3-phosphate + Glycerol + proton | cytosol | 3.1.4.46 | (g.1455.peg.743 or g.1455.peg.144) or g.1455.peg.171 | -
LPLIPAL1G140: Lysophospholipase L1 (2-acylglycerophosphoglycerol, n-C14:0) | 1-Acyl-sn-glycero-3-phosphoglycerol (n-C14:0) + Water -> Glycerophosphoglycerol + proton + tetradecanoate (n-C14:0) | cytosol | 3.1.1.5 | g.1455.peg.790 or g.1455.peg.565 | -
LPLIPAL1G141: Lysophospholipase L1 (2-acylglycerophosphoglycerol, n-C14:1) | 1-Acyl-sn-glycero-3-phosphoglycerol (n-C14:1) + Water -> Glycerophosphoglycerol + proton + tetradecenoate (n-C14:1) | cytosol | 3.1.1.5 | g.1455.peg.790 or g.1455.peg.565 | -
LPLIPAL1G160: Lysophospholipase L1 (2-acylglycerophosphoglycerol, n-C16:0) | 1-Acyl-sn-glycero-3-phosphoglycerol (n-C16:0) + Water -> Glycerophosphoglycerol + proton + Hexadecanoate (n-C16:0) | cytosol | 3.1.1.5 | g.1455.peg.565 or g.1455.peg.790 | -
LPLIPAL1G161: Lysophospholipase L1 (2-acylglycerophosphoglycerol, n-C16:1) | 1-Acyl-sn-glycero-3-phosphoglycerol (n-C16:1) + Water -> Glycerophosphoglycerol + proton + Hexadecenoate (n-C16:1) | cytosol | 3.1.1.5 | g.1455.peg.565 or g.1455.peg.790 | -
LPLIPAL1G180: Lysophospholipase L1 (2-acylglycerophosphoglycerol, n-C18:0) | 1-Acyl-sn-glycero-3-phosphoglycerol (n-C18:0) + Water -> Glycerophosphoglycerol + proton + octadecanoate (n-C18:0) | cytosol | 3.1.1.5 | g.1455.peg.790 or g.1455.peg.565 | -
LPLIPAL1G181: Lysophospholipase L1 (2-acylglycerophosphoglycerol, n-C18:1) | 1-Acyl-sn-glycero-3-phosphoglycerol (n-C18:1) + Water -> Glycerophosphoglycerol + proton + octadecenoate (n-C18:1) | cytosol | 3.1.1.5 | g.1455.peg.790 or g.1455.peg.565 | -
LPLIPAL2A120: Lysophospholipase L2 (2-acylglycerophosphotidate, n-C12:0) | 2-dodecanoyl-sn-glycerol 3-phosphate + Water -> laurate + Glycerol 3-phosphate + 2 proton | cytosol | 3.1.1.5 | g.1455.peg.790 or g.1455.peg.565 | -
LPLIPAL2A140: Lysophospholipase L2 (2-acylglycerophosphotidate, n-C14:0) | 2-tetradecanoyl-sn-glycerol 3-phosphate + Water -> Glycerol 3-phosphate + 2 proton + tetradecanoate (n-C14:0) | cytosol | 3.1.1.5 | g.1455.peg.565 or g.1455.peg.790 | -
LPLIPAL2A141: Lysophospholipase L2 (2-acylglycerophosphotidate, n-C14:1) | 2-tetradec-7-enoyl-sn-glycerol 3-phosphate + Water -> Glycerol 3-phosphate + 2 proton + tetradecenoate (n-C14:1) | cytosol | 3.1.1.5 | g.1455.peg.790 or g.1455.peg.565 | -
LPLIPAL2A160: Lysophospholipase L2 (2-acylglycerophosphotidate, n-C16:0) | 2-hexadecanoyl-sn-glycerol 3-phosphate + Water -> Glycerol 3-phosphate + 2 proton + Hexadecanoate (n-C16:0) | cytosol | 3.1.1.5 | g.1455.peg.565 or g.1455.peg.790 | -
LPLIPAL2A161: Lysophospholipase L2 (2-acylglycerophosphotidate, n-C16:1) | 2-hexadec-9-enoyl-sn-glycerol 3-phosphate + Water -> Glycerol 3-phosphate + 2 proton + Hexadecenoate (n-C16:1) | cytosol | 3.1.1.5 | g.1455.peg.565 or g.1455.peg.790 | -
LPLIPAL2A180: Lysophospholipase L2 (2-acylglycerophosphotidate, n-C18:0) | 2-octadecanoyl-sn-glycerol 3-phosphate + Water -> Glycerol 3-phosphate + 2 proton + octadecanoate (n-C18:0) | cytosol | 3.1.1.5 | g.1455.peg.790 or g.1455.peg.565 | -
LPLIPAL2A181: Lysophospholipase L2 (2-acylglycerophosphotidate, n-C18:1) | 2-octadec-11-enoyl-sn-glycerol 3-phosphate + Water -> Glycerol 3-phosphate + 2 proton + octadecenoate (n-C18:1) | cytosol | 3.1.1.5 | g.1455.peg.790 or g.1455.peg.565 | -
LPLIPAL2E120: Lysophospholipase L2 (2-acylglycerophosphoethanolamine, n-C12:0) | 2-Acyl-sn-glycero-3-phosphoethanolamine (n-C12:0) + Water -> laurate + sn-Glycero-3-phosphoethanolamine + proton | cytosol | 3.1.1.5 | g.1455.peg.565 or g.1455.peg.790 | -
LPLIPAL2E140: Lysophospholipase L2 (2-acylglycerophosphoethanolamine, n-C14:0) | 2-Acyl-sn-glycero-3-phosphoethanolamine (n-C14:0) + Water -> sn-Glycero-3-phosphoethanolamine + proton + tetradecanoate (n-C14:0) | cytosol | 3.1.1.5 | g.1455.peg.565 or g.1455.peg.790 | -
LPLIPAL2E141: Lysophospholipase L2 (2-acylglycerophosphoethanolamine, n-C14:1) | 2-Acyl-sn-glycero-3-phosphoethanolamine (n-C14:1) + Water -> sn-Glycero-3-phosphoethanolamine + proton + tetradecenoate (n-C14:1) | cytosol | 3.1.1.5 | g.1455.peg.790 or g.1455.peg.565 | -
LPLIPAL2E160: Lysophospholipase L2 (2-acylglycerophosphoethanolamine, n-C16:0) | 2-Acyl-sn-glycero-3-phosphoethanolamine (n-C16:0) + Water -> sn-Glycero-3-phosphoethanolamine + proton + Hexadecanoate (n-C16:0) | cytosol | 3.1.1.5 | g.1455.peg.790 or g.1455.peg.565 | -
LPLIPAL2E161: Lysophospholipase L2 (2-acylglycerophosphoethanolamine, n-C16:1) | 2-Acyl-sn-glycero-3-phosphoethanolamine (n-C16:1) + Water -> sn-Glycero-3-phosphoethanolamine + proton + Hexadecenoate (n-C16:1) | cytosol | 3.1.1.5 | g.1455.peg.790 or g.1455.peg.565 | -
LPLIPAL2E180: Lysophospholipase L2 (2-acylglycerophosphoethanolamine, n-C18:0) | 2-Acyl-sn-glycero-3-phosphoethanolamine (n-C18:0) + Water -> sn-Glycero-3-phosphoethanolamine + proton + octadecanoate (n-C18:0) | cytosol | 3.1.1.5 | g.1455.peg.790 or g.1455.peg.565 | -
LPLIPAL2E181: Lysophospholipase L2 (2-acylglycerophosphoethanolamine, n-C18:1) | 2-Acyl-sn-glycero-3-phosphoethanolamine (n-C18:1) + Water -> sn-Glycero-3-phosphoethanolamine + proton + octadecenoate (n-C18:1) | cytosol | 3.1.1.5 | g.1455.peg.565 or g.1455.peg.790 | -
LPLIPAL2G120: Lysophospholipase L2 (2-acylglycerophosphoglycerol, n-C12:0) | 2-Acyl-sn-glycero-3-phosphoglycerol (n-C12:0) + Water -> laurate + Glycerophosphoglycerol + proton | cytosol | 3.1.1.5 | g.1455.peg.790 or g.1455.peg.565 | -
LPLIPAL2G140: Lysophospholipase L2 (2-acylglycerophosphoglycerol, n-C14:0) | 2-Acyl-sn-glycero-3-phosphoglycerol (n-C14:0) + Water -> Glycerophosphoglycerol + proton + tetradecanoate (n-C14:0) | cytosol | 3.1.1.5 | g.1455.peg.565 or g.1455.peg.790 | -
LPLIPAL2G141: Lysophospholipase L2 (2-acylglycerophosphoglycerol, n-C14:1) | 2-Acyl-sn-glycero-3-phosphoglycerol (n-C14:1) + Water -> Glycerophosphoglycerol + proton + tetradecenoate (n-C14:1) | cytosol | 3.1.1.5 | g.1455.peg.790 or g.1455.peg.565 | -
LPLIPAL2G160: Lysophospholipase L2 (2-acylglycerophosphoglycerol, n-C16:0) | 2-Acyl-sn-glycero-3-phosphoglycerol (n-C16:0) + Water -> Glycerophosphoglycerol + proton + Hexadecanoate (n-C16:0) | cytosol | 3.1.1.5 | g.1455.peg.790 or g.1455.peg.565 | -
LPLIPAL2G161: Lysophospholipase L2 (2-acylglycerophosphoglycerol, n-C16:1) | 2-Acyl-sn-glycero-3-phosphoglycerol (n-C16:1) + Water -> Glycerophosphoglycerol + proton + Hexadecenoate (n-C16:1) | cytosol | 3.1.1.5 | g.1455.peg.790 or g.1455.peg.565 | -
LPLIPAL2G180: Lysophospholipase L2 (2-acylglycerophosphoglycerol, n-C18:0) | 2-Acyl-sn-glycero-3-phosphoglycerol (n-C18:0) + Water -> Glycerophosphoglycerol + proton + octadecanoate (n-C18:0) | cytosol | 3.1.1.5 | g.1455.peg.565 or g.1455.peg.790 | -
LPLIPAL2G181: Lysophospholipase L2 (2-acylglycerophosphoglycerol, n-C18:1) | 2-Acyl-sn-glycero-3-phosphoglycerol (n-C18:1) + Water -> Glycerophosphoglycerol + proton + octadecenoate (n-C18:1) | cytosol | 3.1.1.5 | g.1455.peg.790 or g.1455.peg.565 | -
PETHCT: Phosphoethanolamine Cytidyltransferase | CTP + O-phosphonatoethanaminium(1-) + proton -> CDP-ethanolamine(1-) + Diphosphate | cytosol | 2.7.7.14 | g.1455.peg.953 | -